One subsystem of AGORA2 Vibrio parahaemolyticus 10329, a genome-scale metabolic model of Vibrio parahaemolyticus 10329, version 2.01: 4 reactions and 4 genes.

1. Adenine Phosphoribosyltransferase, EC 2.4.2.7, 2.4.2.8
   Adenine + 5-Phospho-alpha-D-ribose 1-diphosphate -> AMP + Diphosphate  (cytosol)
   Genes: LG43_RS02355

2. Guanine Phosphoribosyltransferase, EC 2.4.2.22, 2.4.2.7, 2.4.2.8
   Guanine + 5-Phospho-alpha-D-ribose 1-diphosphate -> GMP + Diphosphate  (cytosol)
   Genes: LG43_RS00725 or LG43_RS08735

3. Hypoxanthine Phosphoribosyltransferase (Hypoxanthine), EC 2.4.2.8
   Hypoxanthine + 5-Phospho-alpha-D-ribose 1-diphosphate -> IMP + Diphosphate  (cytosol)
   Genes: LG43_RS00725

4. uracil phosphoribosyltransferase, EC 2.4.2.9
   5-Phospho-alpha-D-ribose 1-diphosphate + uracil -> Diphosphate + UMP  (cytosol)
   Genes: LG43_RS01855 and unknown gene

Genes: LG43_RS02355, LG43_RS00725, LG43_RS08735, LG43_RS01855

Subsystem: Nucleotide salvage pathway